One subsystem of Methylococcus capsulatus str. Bath (ModelSEED/ProjectNotebooks), a genome-scale metabolic model of Methylococcus capsulatus str. Bath: 17 reactions and 20 genes.
The model file names no subsystems; reactions are grouped by the subsystem or pathway that their identifiers have in BiGG, VMH, KEGG or MetaCyc, so a group may be only a fragment of its pathway.

1. alpha-D-Glucose 1-phosphate 1,6-phosphomutase, EC 5.4.2.2, 5.4.2.5
   Glucose-1-phosphate <-> D-glucose-6-phosphate  (cytosol)
   Genes: GAP

2. alpha-D-Glucose 6-phosphate ketol-isomerase, EC 5.1.3.15, 5.3.1.9
   D-glucose-6-phosphate <-> beta-D-Glucose 6-phosphate  (cytosol)
   Genes: peg_483

3. beta-D-Glucose 6-phosphate ketol-isomerase, EC 5.3.1.9
   beta-D-Glucose 6-phosphate <-> D-fructose-6-phosphate  (cytosol)
   Genes: peg_483

4. ATP:D-glucose 6-phosphotransferase, EC 2.7.1.1, 2.7.1.2
   ATP + beta-D-Glucose <-> ADP + beta-D-Glucose 6-phosphate  (cytosol)
   Genes: peg_1111

5. Ethanol:NAD+ oxidoreductase, EC 1.1.1.1, 1.1.1.71
   NAD + Ethanol <-> Acetaldehyde + NADH + H+  (cytosol)
   Genes: peg_1135 or peg_1500

6. rxn00544, EC 4.1.1.1
   Acetaldehyde + TPP <-> 2-Hydroxyethyl-ThPP  (cytosol)
   Genes: peg_1895

7. 2-(alpha-Hydroxyethyl)thiamine diphosphate:lipoamide, EC 1.2.4.1
   2-Hydroxyethyl-ThPP + Lipoamide <-> S-Acetyldihydrolipoamide + TPP  (cytosol)
   Genes: peg_2041

8. pyruvate:thiamin diphosphate acetaldehydetransferase, EC 1.2.4.1, 2.2.1.6, 4.1.1.1
   H+ + Pyruvate + TPP -> 2-Hydroxyethyl-ThPP + CO2  (cytosol)
   Genes: peg_1895 or peg_2214 or peg_2213 or peg_1585 or peg_2041

9. acetyl-CoA:enzyme N6-(dihydrolipoyl)lysine S-acetyltransferase, EC 2.3.1.12
   Acetyl-CoA + Dihydrolipoamide <-> S-Acetyldihydrolipoamide + CoA  (cytosol)
   Genes: peg_2042

10. ATP:pyruvate O2-phosphotransferase, EC 2.7.1.40
   ATP + Pyruvate <-> Phosphoenolpyruvate + ADP  (cytosol)
   Genes: peg_2527

11. 2-Phospho-D-glycerate hydro-lyase, EC 4.2.1.11
   2-Phospho-D-glycerate <-> Phosphoenolpyruvate + H2O  (cytosol)
   Genes: peg_1818 or peg_2451

12. Acetate:CoA ligase (AMP-forming), EC 6.2.1.1
   ATP + Acetate + H+ + CoA <-> Acetyl-CoA + AMP + PPi  (cytosol)
   Genes: peg_123 or peg_9

13. 2-Phospho-D-glycerate 2,3-phosphomutase, EC 5.4.2.1, 5.4.2.11, 5.4.2.12
   2-Phospho-D-glycerate <-> 3-Phosphoglycerate  (cytosol)
   Genes: peg_1479

14. ATP:3-phospho-D-glycerate 1-phosphotransferase, EC 2.7.2.3
   ATP + 3-Phosphoglycerate + H+ <-> ADP + 1,3-Bisphospho-D-glycerate  (cytosol)
   Genes: peg_1972

15. D-Glyceraldehyde-3-phosphate:NADP+ oxidoreductase(phosphorylating), EC 1.2.1.13, 1.2.1.59
   NADPH + 1,3-Bisphospho-D-glycerate -> NADP + Phosphate + Glyceraldehyde3-phosphate  (cytosol)
   Genes: peg_2528

16. D-Glyceraldehyde-3-phosphate:NAD+ oxidoreductase(phosphorylating), EC 1.2.1.12, 1.2.1.59
   NAD + Phosphate + Glyceraldehyde3-phosphate <-> 1,3-Bisphospho-D-glycerate + NADH  (cytosol)
   Genes: peg_2528

17. D-Glyceraldehyde-3-phosphate ketol-isomerase, EC 5.3.1.1
   Glyceraldehyde3-phosphate <-> Glycerone-phosphate  (cytosol)
   Genes: peg_1346

Subsystem: Glycolysis / Gluconeogenesis